Reduced_model_CF_ZeLa_P4_Bio146 (LewisLabUCSD/iCHO3K): GLYCOSYLPHOSPHATIDYLINOSITOL-ANCHOR BIOSYNTHESIS
Organism: an organism or community that the file does not name
6 reactions and 6 genes.

- dolichyl phosphate d-mannose + glucosaminyl-acylphosphatidylinositol → H+ + dolichyl phosphate(2-) + mannosyl-glucosaminyl-acylphosphatidylinositiol (h2) in the endoplasmic reticulum. GlcN-acylPI mannosyltransferase, endoplasmic reticulum, encoded by Pigm and Pigx.
- dolichyl phosphate d-mannose + mannosyl-glucosaminyl-acylphosphatidylinositiol (h2) → H+ + dolichyl phosphate(2-) + dimannosyl-glucosaminyl-acylphosphatidylinositol (h3) in the endoplasmic reticulum. H2 mannosyltransferase, endoplasmic reticulum, encoded by Pigv.
- dolichyl phosphate d-mannose + dimannosyl-glucosaminyl-acylphosphatidylinositol (h3) → H+ + dolichyl phosphate(2-) + trimannosyl-glucosaminyl-acylphosphatidylinositol (h4) in the endoplasmic reticulum. H3 mannosyltransferase, endoplasmic reticulum, encoded by Pigb.
- dolichyl phosphate d-mannose + phosphoethanolaminyl-mannosyl-glucosylaminyl-acylphosphatidylinositol (h5) → H+ + dolichyl phosphate(2-) + (mannosyl),(phosphoethanolaminyl)-mannosyl-glucosylaminyl-acylphosphatidylinositol (b) in the endoplasmic reticulum. H5 mannosyltransferase, endoplasmic reticulum, encoded by Pigv.
- dolichyl phosphate d-mannose + (mannosyl),(phosphoethanolaminyl)-mannosyl-glucosylaminyl-acylphosphatidylinositol (b) → H+ + dolichyl phosphate(2-) + (dimannosyl),(phosphoethanolaminyl)-mannosyl-glucosylaminyl-acylphosphatidylinositol (h6) in the endoplasmic reticulum. B mannosyltransferase, endoplasmic reticulum, encoded by Pigb or Alg3.
- dolichyl phosphate d-mannose + (phosphoethanolaminyl-dimannosyl),(phosphoethanolaminyl)-mannosyl-glucosaminyl-acylphosphatidylinositol (h7) → H+ + dolichyl phosphate(2-) + ({[(mannosyl),(phosphoethanolaminyl)]-dimannosyl},{phosphoethanolaminyl})-mannosyl-glucosaminyl-acylphosphatidylinositol (m4b) in the endoplasmic reticulum. H7 mannosyltransferase, endoplasmic reticulum, encoded by Pigz.